Cardiolipin Biosynthesis CL(8:0/i-22:0/i-24:0/a-25:0) (SMP0487297)

Organism: Homo sapiens
Category: Metabolite Pathway / Metabolic

Summary
Cardiolipin (CL) is an important component of the inner mitochondrial membrane where it constitutes about 20% of the total lipid composition. It is essential for the optimal function of numerous enzymes that are involved in mitochondrial energy metabolism (Wikipedia). Cardiolipin biosynthesis occurs mainly in the mitochondria, but there also exists an alternative synthesis route for CDP-diacylglycerol that takes place in the endoplasmic reticulum. This second route may supplement this pathway. All membrane-localized enzymes are coloured dark green in the image. First, dihydroxyacetone phosphate (or glycerone phosphate) from glycolysis is used by the cytosolic enzyme glycerol-3-phosphate dehydrogenase [NAD(+)] to synthesize sn-glycerol 3-phosphate. Second, the mitochondrial outer membrane enzyme glycerol-3-phosphate acyltransferase esterifies an acyl-group to the sn-1 position of sn-glycerol 3-phosphate to form 1-acyl-sn-glycerol 3-phosphate (lysophosphatidic acid or LPA). Third, the enzyme 1-acyl-sn-glycerol-3-phosphate acyltransferase converts LPA into phosphatidic acid (PA or 1,2-diacyl-sn-glycerol 3-phosphate) by esterifying an acyl-group to the sn-2 position of the glycerol backbone. PA is then transferred to the inner mitochondrial membrane to continue cardiolipin synthesis. Fourth, magnesium-dependent phosphatidate cytidylyltransferase catalyzes the conversion of PA into CDP-diacylglycerol. Fifth, CDP-diacylglycerol--glycerol-3-phosphate 3-phosphatidyltransferase synthesizes phosphatidylglycerophosphate (PGP). Sixth, phosphatidylglycerophosphatase and protein-tyrosine phosphatase dephosphorylates PGP to form phosphatidylglycerol (PG). Last, cardiolipin synthase catalyzes the synthesis of cardiolipin by transferring a phosphatidyl group from a second CDP-diacylglycerol to PG. It requires a divalent metal cation cofactor.

Proteins
Glycerol-3-phosphate dehydrogenase [NAD(+)], cytoplasmic (GPD1, P21695); 1-Acyl-sn-glycerol-3-phosphate acyltransferase epsilon (AGPAT5, Q9NUQ2); Phosphatidate cytidylyltransferase 2 (CDS2, O95674); CDP-diacylglycerol--glycerol-3-phosphate 3-phosphatidyltransferase, mitochondrial (PGS1, Q32NB8); Phosphatidylglycerophosphatase and protein-tyrosine phosphatase 1 (PTPMT1, Q8WUK0); Cardiolipin synthase (CRLS1, Q9UJA2); Glycerol-3-phosphate acyltransferase

Genes in the diagram
GPAM

Metabolites
CDP-DG(i-24:0/a-25:0); Coenzyme A; Cytidine monophosphate; Cytidine triphosphate; Dihydroxyacetone phosphate; Glycerol 3-phosphate; Hydrogen Ion; Isodocosanoyl-CoA; LysoPA(8:0/0:0); NAD; NADH; Octanoyl-CoA; PA(8:0/i-22:0); PG(16:0/16:0); Phosphate; Pyrophosphate; Water

Reactions among these elements
1. Dihydroxyacetone phosphate + NADH => Glycerol 3-phosphate + NAD; enzyme: Glycerol-3-phosphate dehydrogenase [NAD(+)], cytoplasmic (GPD1)
2. Octanoyl-CoA + Glycerol 3-phosphate => Coenzyme A + LysoPA(8:0/0:0); enzyme: Glycerol-3-phosphate acyltransferase (GPAM)
3. LysoPA(8:0/0:0) + Isodocosanoyl-CoA => Coenzyme A + PA(8:0/i-22:0); enzyme: 1-Acyl-sn-glycerol-3-phosphate acyltransferase epsilon

References
PMID 16678169, PMID 21173190, PMID 22409430, PMID 18238778, PMID 24549054, PMID 7772607, PMID 14702039, PMID 17974005